AGORA 1.03 Prevotella ruminicola 23: Folate metabolism
Organism: Prevotella ruminicola 23
30 reactions and 23 genes.

- chorismate + L-glutamine => 4-amino-4-deoxychorismate + L-glutamate(1-) in the cytosol. 4-amino-4-deoxychorismate synthase (EC 2.6.1.85), encoded by 264731.4.peg.1408.
- 4-amino-4-deoxychorismate => 4-Aminobenzoate + H+ + pyruvate in the cytosol. 4-aminobenzoate synthase (EC 4.1.3.38), encoded by 264731.4.peg.1408.
- 2-Amino-4-hydroxy-6-hydroxymethyl-7,8-dihydropteridine + 4-Aminobenzoate => Dihydropteroate + H2O in the cytosol. dihydropteroate synthase, encoded by g.559.peg.1720.
- ATP + Dihydropteroate + L-glutamate(1-) => ADP + 7,8-Dihydrofolate + H+ + phosphate in the cytosol. dihydrofolate synthase (EC 6.3.2.12, 6.3.2.17), encoded by 264731.4.peg.413.
- 7,8-Dihydrofolate + NADP+ <=> Folate + NADPH in the cytosol. dihydrofolate reductase, encoded by g.559.peg.742.
- 7,8-Dihydrofolate + H+ + NADPH <=> NADP+ + 5,6,7,8-Tetrahydrofolate in the cytosol. Dihydrofolate Reductase (EC 1.5.1.3), encoded by 264731.4.peg.1232.
- ATP + 4 L-glutamate(1-) + 5,6,7,8-Tetrahydrofolate => pentaglutamyl folate (THF) + ADP + 3 H2O + H+ + phosphate in the cytosol. Folylpolyglutamate Synthetase, encoded by 264731.4.peg.413.
- ATP + L-glutamate(1-) + 5,6,7,8-Tetrahydrofolate => ADP + H+ + phosphate + Tetrahydrofolyl-[Glu](2) in the cytosol. TetrahydrofolateL-glutamate gamma-ligase (ADP-forming) (EC 6.3.2.17), encoded by g.559.peg.2610 and g.559.peg.2610.
- 5-Formiminotetrahydrofolate + L-glutamate(1-) <=> N-Formimidoyl-L-glutamate + H+ + 5,6,7,8-Tetrahydrofolate in the cytosol. Glutamate formiminotransferase (EC 2.1.2.5) @ Glutamate formyltransferase, encoded by g.559.peg.1274.
- Glycine + NAD+ + 5,6,7,8-Tetrahydrofolate => CO2 + 5,10-Methylenetetrahydrofolate + NADH + Ammonium in the cytosol. Glycine Cleavage System (EC 1.4.4.2, 1.8.1.4, 2.1.2.10), encoded by g.559.peg.1856.
- 5-Methyltetrahydrofolate + NADP+ <=> 2 H+ + 5,10-Methylenetetrahydrofolate + NADPH in the cytosol. methylenetetrahydrofolate reductase NADPH2, encoded by g.559.peg.721.
- 5,10-Methylenetetrahydrofolate + NADP+ <=> 5,10-Methenyltetrahydrofolate + NADPH in the cytosol. Methylenetetrahydrofolate Dehydrogenase (NADP) (EC 1.5.1.5), encoded by g.559.peg.338 and g.559.peg.338.
- 5-formyltetrahydrofolate(2-) + H+ <=> H2O + 5,10-Methenyltetrahydrofolate in the cytosol. aminomethyltransferase, encoded by g.559.peg.1856.
- H2O + 5,10-Methenyltetrahydrofolate <=> 10-Formyltetrahydrofolate + H+ in the cytosol. Methenyltetrahydrofolate Cyclohydrolase (EC 1.5.1.15, 3.5.4.9), encoded by g.559.peg.338 and g.559.peg.338.
- 10-Formyltetrahydrofolate + ATP + 4 L-glutamate(1-) => 10-formyltetrahydrofolate-[Glu](5) + ADP + 3 H2O + H+ + phosphate in the cytosol. Folylpolyglutamate Synthetase (10Fthf), encoded by g.559.peg.2610 and g.559.peg.2610.
- 10-Formyltetrahydrofolate + H2O => Formate + H+ + 5,6,7,8-Tetrahydrofolate in the cytosol. formyltetrahydrofolate deformylase (EC 3.5.1.10), encoded by g.559.peg.2450.
- 5-Methyltetrahydrofolate + NAD+ <=> 2 H+ + 5,10-Methylenetetrahydrofolate + NADH in the cytosol. 5-Methyltetrahydrofolate:NAD+ Oxidoreductase / Ec:1.5.1.20, encoded by g.559.peg.721.
- 4-Aminobenzoate + 6-hydroxymethyl-dihydropterin pyrophosphate => Dihydropteroate + Diphosphate in the cytosol. dihydropteroate synthase (EC 2.5.1.15), encoded by 264731.4.peg.2195.
- 2-Amino-4-hydroxy-6-hydroxymethyl-7,8-dihydropteridine diphosphate + 4-Aminobenzoate => Dihydropteroate + Diphosphate in the cytosol. dihydropteroate synthase (EC 2.5.1.15), encoded by g.559.peg.1720.
- 7,8-dihydroneopterin 3-triphosphate(4-) + 3 H2O => Dihydroneopterin + 2 H+ + 3 phosphate in the cytosol. alkaline phosphatase (Dihydroneopterin) (EC 3.1.3.1), encoded by g.559.peg.385 or g.559.peg.2298.
- Dihydroneopterin => 2-Amino-4-hydroxy-6-hydroxymethyl-7,8-dihydropteridine + glycolaldehyde in the cytosol. dihydroneopterin aldolase, encoded by g.559.peg.663.
- 2-Amino-4-hydroxy-6-hydroxymethyl-7,8-dihydropteridine + ATP => 2-Amino-4-hydroxy-6-hydroxymethyl-7,8-dihydropteridine diphosphate + AMP + H+ in the cytosol. 2-amino-4-hydroxy-6-hydroxymethyldihydropteridine diphosphokinase, encoded by g.559.peg.372 or g.559.peg.2478.
- Dihydroneopterin => 6-hydroxymethyl dihydropterin + glycolaldehyde in the cytosol. dihydroneopterin aldolase, encoded by 264731.4.peg.1239.
- 6-hydroxymethyl dihydropterin + ATP => 6-hydroxymethyl-dihydropterin pyrophosphate + AMP + H+ in the cytosol. 6-hydroxymethyl-dihydropterin pyrophosphokinase (EC 2.7.6.3), encoded by 264731.4.peg.1777 or 264731.4.peg.993.
- meso-2,6-Diaminoheptanedioate + H2O + NADP+ <=> H+ + L-2-Amino-6-oxopimelate + NADPH + Ammonium in the cytosol. Meso-diaminopimelate D-dehydrogenase, encoded by g.559.peg.1001.
- 5-formyltetrahydrofolate(2-) + ATP => ADP + 5,10-Methenyltetrahydrofolate + phosphate in the cytosol. 5-Formethyltetrahydrofolate Cyclo-Ligase (EC 6.3.3.2), encoded by g.559.peg.512.
- GTP + H2O => Formamidopyrimidine nucleoside triphosphate in the cytosol. GTP 7, 8-8, 9-Dihydrolase (EC 3.5.4.16), encoded by g.559.peg.264.
- Formamidopyrimidine nucleoside triphosphate + H2O => 2,5-Diaminopyrimidine nucleoside triphosphate + Formate + H+ in the cytosol. Formamidopyrimidine Nucleoside Triphosphate 7, 8-8, 9-Dihydrolase (EC 3.5.4.16), encoded by g.559.peg.264.
- 2,5-Diaminopyrimidine nucleoside triphosphate => 2,5-Diamino-6-(5-triphosphoryl-3,4-trihydroxy-2-oxopentyl)- amino-4-oxopyrimidine in the cytosol. GTP 7, 8-8, 9-Dihydrolase (EC 3.5.4.16), encoded by g.559.peg.264.
- 7,8-dihydroneopterin 3-triphosphate(4-) + H2O => 2,5-Diamino-6-(5-triphosphoryl-3,4-trihydroxy-2-oxopentyl)- amino-4-oxopyrimidine in the cytosol. 2-Amino-4-Hydroxy-6- (Erythro-1, 2, 3-Trihydroxypropyl) Dihydropteridine Triphosphate 7, 8-8, 9-Dihydrolase (EC 3.5.4.16), encoded by g.559.peg.264.

Genes: 264731.4.peg.1408, g.559.peg.385, g.559.peg.2298, g.559.peg.1001, g.559.peg.742, 264731.4.peg.1232, 264731.4.peg.413, g.559.peg.663, 264731.4.peg.1239, g.559.peg.1720, 264731.4.peg.2195, g.559.peg.1856, g.559.peg.2610, g.559.peg.512, g.559.peg.2450, g.559.peg.1274, g.559.peg.372, g.559.peg.2478, 264731.4.peg.1777, 264731.4.peg.993, g.559.peg.721, g.559.peg.338, g.559.peg.264